A KEGG organism pathway
Organism: Glutamicibacter nicotianae (Prokaryotes > Bacteria > Actinomycetota > Glutamicibacter) (part 7 of 7)
Projected from a reference pathway through KEGG orthologs, so not all of it need apply to this organism.

Further reactions:
* myo-Inositol 4-phosphate <=> myo-Inositol. myo-Inositol 4-phosphate + H2O <=> myo-Inositol + Orthophosphate (R01186, EC 3.1.3.25). Catalysed by myo-inositol-1(or 4)-monophosphatase: QQS42_03170, QQS42_04495.
* Agmatine <=> N-Carbamoylputrescine. Agmatine + H2O <=> N-Carbamoylputrescine + Ammonia (R01416, EC 3.5.3.12). Catalysed by agmatine deiminase: QQS42_15035.
* N-Carbamoylputrescine <=> Putrescine. N-Carbamoylputrescine + H2O <=> Putrescine + CO2 + Ammonia (R01152, EC 3.5.1.53). Catalysed by N-carbamoylputrescine amidase: QQS42_15040.
* Putrescine <=> 4-Aminobutyraldehyde. Putrescine + Oxygen + H2O <=> 4-Aminobutyraldehyde + Ammonia + Hydrogen peroxide (R01151, EC 1.4.3.10). Catalysed by putrescine oxidase: QQS42_14055.
* 4-Aminobutyraldehyde <=> 4-Aminobutanoate. 4-Aminobutyraldehyde + NADP+ + H2O <=> 4-Aminobutanoate + NADPH + H+ (R01986, EC 1.2.1.3). Catalysed by aldehyde dehydrogenase (NAD+): QQS42_00270, QQS42_16245.
* 4-Aminobutyraldehyde <=> 4-Aminobutanoate. 4-Aminobutyraldehyde + NAD+ + H2O <=> 4-Aminobutanoate + NADH + H+ (R02549, EC 1.2.1.3). Catalysed by aldehyde dehydrogenase (NAD+): QQS42_00270, QQS42_16245.
* N-Methylputrescine <=> 1-Methylpyrrolinium. N-Methylputrescine + Oxygen + H+ <=> 1-Methylpyrrolinium + Hydrogen peroxide + Ammonia (R04027, EC 1.4.3.21). Catalysed by primary-amine oxidase: QQS42_13160.
* Putrescine <=> 4-Aminobutyraldehyde. Putrescine + Pyruvate <=> 4-Aminobutyraldehyde + L-Alanine (R08714, EC 2.6.1.113). Catalysed by putrescine---pyruvate transaminase: QQS42_16685.
* 3,4-Dihydroxymandelaldehyde <=> 3,4-Dihydroxyphenylethyleneglycol. 3,4-Dihydroxyphenylethyleneglycol + NAD+ <=> 3,4-Dihydroxymandelaldehyde + NADH + H+ (R04880, EC 1.1.1.1). Catalysed by alcohol dehydrogenase: QQS42_13675; alcohol dehydrogenase, propanol-preferring: adhP.
* Creatine <=> Sarcosine. Creatine + H2O <=> Sarcosine + Urea (R01566, EC 3.5.3.3). Catalysed by creatinase: QQS42_13810.
* Creatinine <=> Creatine. Creatinine + H2O <=> Creatine (R01884, EC 3.5.2.10). Catalysed by creatinine amidohydrolase: QQS42_13800.
* Creatinine <=> N-Methylhydantoin. Creatinine + H2O <=> N-Methylhydantoin + Ammonia (R02922, EC 3.5.4.21). Catalysed by cytosine/creatinine deaminase: QQS42_13795.
* L-Glutamate 5-semialdehyde <=> L-Glutamate. L-Glutamate 5-semialdehyde + NAD+ + H2O <=> L-Glutamate + NADH + H+ (R00245, EC 1.2.1.88). Catalysed by RHH-type transcriptional regulator, proline utilization regulon repressor / proline dehydrogenase / delta 1-pyrroline-5-carboxylate dehydrogenase: QQS42_13605.
* D-Galactose <=> D-Tagatose (R13545, EC 5.3.1.4). Catalysed by L-arabinose isomerase: araA.
* sn-Glycerol 3-phosphate <=> Glycerol. sn-Glycerol 3-phosphate + H2O <=> Glycerol + Orthophosphate (R00841, EC 3.1.3.21). Catalysed by glycerol-1-phosphatase: QQS42_05785.
* sn-Glycerol 3-phosphate <=> Glycerone phosphate. sn-Glycerol 3-phosphate + NAD+ <=> Glycerone phosphate + NADH + H+ (R00842, EC 1.1.1.94). Catalysed by glycerol-3-phosphate dehydrogenase (NAD(P)+): QQS42_07330.
* sn-Glycerol 3-phosphate <=> Glycerone phosphate. sn-Glycerol 3-phosphate + NADP+ <=> Glycerone phosphate + NADPH + H+ (R00844, EC 1.1.1.94). Catalysed by glycerol-3-phosphate dehydrogenase (NAD(P)+): QQS42_07330.
* sn-Glycerol 3-phosphate <=> Glycerol. ATP + Glycerol <=> ADP + sn-Glycerol 3-phosphate (R00847, EC 2.7.1.30). Catalysed by glycerol kinase: glpK (QQS42_08565).
* sn-Glycerol 3-phosphate <=> Glycerone phosphate. sn-Glycerol 3-phosphate + FAD <=> Glycerone phosphate + FADH2 (R00848, EC 1.1.5.3). Catalysed by glycerol-3-phosphate dehydrogenase: QQS42_08575.
* 1,2-Diacyl-sn-glycerol <=> Phosphatidate. ATP + 1,2-Diacyl-sn-glycerol <=> ADP + Phosphatidate (R02240, EC 2.7.1.107). Catalysed by diacylglycerol kinase (ATP): QQS42_10880.
* N-Acetyl-D-glucosamine 6-phosphate <=> D-Glucosamine 6-phosphate. N-Acetyl-D-glucosamine 6-phosphate + H2O <=> D-Glucosamine 6-phosphate + Acetate (R02059, EC 3.5.1.25). Catalysed by N-acetylglucosamine-6-phosphate deacetylase: nagA (QQS42_06350).
* cis-4-Hydroxy-D-proline <=> 1-Pyrroline-4-hydroxy-2-carboxylate. cis-4-Hydroxy-D-proline + Oxygen <=> 1-Pyrroline-4-hydroxy-2-carboxylate + Hydrogen peroxide (R04221, EC 1.4.3.3). Catalysed by D-amino-acid oxidase: QQS42_09825.
* CDP-diacylglycerol <=> Phosphatidylglycerophosphate. CDP-diacylglycerol + sn-Glycerol 3-phosphate <=> CMP + Phosphatidylglycerophosphate (R01801, EC 2.7.8.5). Catalysed by CDP-diacylglycerol---glycerol-3-phosphate 3-phosphatidyltransferase: pgsA (QQS42_05490).
* CDP-diacylglycerol + Phosphatidylglycerol <=> Cardiolipin. Phosphatidylglycerol + CDP-diacylglycerol <=> Cardiolipin + CMP (R02030, EC 2.7.8.41). Catalysed by cardiolipin synthase (CMP-forming): QQS42_11325.
* Cardiolipin <=> Phosphatidylglycerol. 2 Phosphatidylglycerol <=> Cardiolipin + Glycerol (R07390, EC 2.7.8.-). Catalysed by cardiolipin synthase A/B: cls (QQS42_12860).
* D-Glucose 6-phosphate <=> D-Fructose 6-phosphate (R00771, EC 5.3.1.9). Catalysed by glucose-6-phosphate isomerase: QQS42_09805.
* D-Glucose 6-phosphate <=> 1D-myo-Inositol 3-phosphate (R07324, EC 5.5.1.4). Catalysed by myo-inositol-1-phosphate synthase: QQS42_17280.
* D-Ornithine <=> 5-Amino-2-oxopentanoic acid. D-Ornithine + H2O + Oxygen <=> 5-Amino-2-oxopentanoic acid + Ammonia + Hydrogen peroxide (R02457, EC 1.4.3.3). Catalysed by D-amino-acid oxidase: QQS42_09825.
* D-Ornithine <=> D-Arginine. D-Arginine + H2O <=> D-Ornithine + Urea (R02458, EC 3.5.3.10). Catalysed by guanidinobutyrase / D-arginase: speB (QQS42_03155), speB (QQS42_14385).
* Glutathione <=> Cys-Gly. Glutathione + H2O <=> Cys-Gly + L-Glutamate (R00494, EC 3.4.19.13). Catalysed by gamma-glutamyltranspeptidase / glutathione hydrolase: ggt (QQS42_01395).
* Cys-Gly <=> Glycine + L-Cysteine. Cys-Gly + H2O <=> L-Cysteine + Glycine (R00899, EC 3.4.11.1, 3.4.11.2). Catalysed by leucyl aminopeptidase: QQS42_10525; aminopeptidase N: pepN (QQS42_08085), pepN (QQS42_09360).
* Glutathione <=> (5-L-Glutamyl)-L-amino acid. Glutathione + L-Amino acid <=> Cys-Gly + (5-L-Glutamyl)-L-amino acid (R01262, EC 2.3.2.2). Catalysed by gamma-glutamyltranspeptidase / glutathione hydrolase: ggt.
* R-S-Glutathione <=> R-S-Cysteinylglycine. R-S-Glutathione + H2O <=> R-S-Cysteinylglycine + L-Glutamate (R03916, EC 2.3.2.2). Catalysed by gamma-glutamyltranspeptidase / glutathione hydrolase: ggt.
* R-S-Cysteinylglycine <=> S-Substituted L-cysteine. R-S-Cysteinylglycine + H2O <=> S-Substituted L-cysteine + Glycine (R04951, EC 3.4.11.1, 3.4.11.2). Catalysed by leucyl aminopeptidase: QQS42_10525; aminopeptidase N: pepN.
* Nitroalkane <=> Nitrite. Ethylnitronate + Oxygen + Reduced FMN <=> Acetaldehyde + Nitrite + FMN + H2O (R00025, EC 1.13.12.16). Catalysed by nitronate monooxygenase: QQS42_00435.
* Peptide <=> L-Proline. Peptide + H2O <=> L-Proline + Peptide (R00135, EC 3.4.11.5). Catalysed by proline iminopeptidase: QQS42_08145.
* ITP <=> IMP. ITP + H2O <=> IMP + Diphosphate (R00720, EC 3.6.1.66). Catalysed by XTP/dITP diphosphohydrolase: rdgB.
* ITP <=> IDP. ATP + IDP <=> ADP + ITP (R00722, EC 2.7.4.6). Catalysed by nucleoside-diphosphate kinase: ndk.
* Ethanol <=> Acetaldehyde. Ethanol + NADP+ <=> Acetaldehyde + NADPH + H+ (R00746, EC 1.1.1.2). Catalysed by alcohol dehydrogenase (NADP+): QQS42_05340.
* Ethanol <=> Acetaldehyde. Ethanol + NAD+ <=> Acetaldehyde + NADH + H+ (R00754, EC 1.1.1.1). Catalysed by alcohol dehydrogenase: QQS42_13675; alcohol dehydrogenase, propanol-preferring: adhP.
* Mannitol <=> D-Fructose. Mannitol + NAD+ <=> D-Fructose + NADH + H+ (R00868, EC 1.1.1.67). Catalysed by mannitol 2-dehydrogenase: QQS42_15120.
* Dolichyl phosphate D-mannose <=> GDP-mannose + Dolichyl phosphate. GDP-mannose + Dolichyl phosphate <=> GDP + Dolichyl phosphate D-mannose (R01009, EC 2.4.1.83). Catalysed by dolichol-phosphate mannosyltransferase: QQS42_08300.
* D-Ribose <=> D-Ribose 5-phosphate. ATP + D-Ribose <=> ADP + D-Ribose 5-phosphate (R01051, EC 2.7.1.15). Catalysed by ribokinase: QQS42_13940.
* O-Acetyl-L-homoserine <=> L-Homocysteine. O-Acetyl-L-homoserine + Hydrogen sulfide <=> L-Homocysteine + Acetate (R01287, EC 2.5.1.49). Catalysed by O-acetylhomoserine (thiol)-lyase: QQS42_01330, QQS42_03770, QQS42_04685.
* 5-Methylcytosine <=> Thymine. 5-Methylcytosine + H2O <=> Thymine + Ammonia (R01411, EC 3.5.4.1). Catalysed by cytosine/creatinine deaminase: QQS42_13795.
* D-Xylose <=> D-Xylulose (R01432, EC 5.3.1.5). Catalysed by xylose isomerase: xylA.
* Deoxycytidine <=> dCMP. dCMP + H2O <=> Deoxycytidine + Orthophosphate (R01664, EC 3.1.3.5). Catalysed by 5'-nucleotidase: QQS42_01465; 5'-nucleotidase: QQS42_01045.
* (R)-S-Lactoylglutathione <=> (R)-Lactate. (R)-S-Lactoylglutathione + H2O <=> Glutathione + (R)-Lactate (R01736, EC 3.1.2.6). Catalysed by hydroxyacylglutathione hydrolase: QQS42_00705, QQS42_03705.
* O-Acetyl-L-homoserine <=> L-Homoserine. Acetyl-CoA + L-Homoserine <=> CoA + O-Acetyl-L-homoserine (R01776, EC 2.3.1.31). Catalysed by homoserine O-acetyltransferase/O-succinyltransferase: QQS42_04690.
* Quinate <=> 3-Dehydroquinate. Quinate + NAD+ <=> 3-Dehydroquinate + NADH + H+ (R01872, EC 1.1.1.24). Catalysed by quinate/shikimate dehydrogenase (NAD+): QQS42_14415.
* O-Acetyl-L-homoserine <=> L-Homocysteine. O-Acetyl-L-homoserine + Thiosulfate + Thioredoxin + H+ <=> L-Homocysteine + Sulfite + Thioredoxin disulfide + Acetate (R02026). Catalysed by cystathionine gamma-synthase: QQS42_02795, QQS42_03775, QQS42_12185; O-acetylhomoserine (thiol)-lyase: QQS42_01330, QQS42_03770, QQS42_04685.
* Imidazole-4-acetaldehyde <=> Imidazole-4-acetate. Imidazole-4-acetaldehyde + NAD+ + H2O <=> Imidazole-4-acetate + NADH + H+ (R04065, EC 1.2.1.3). Catalysed by aldehyde dehydrogenase (NAD+): QQS42_00270, QQS42_16245.
* Nicotinamide-beta-riboside <=> Nicotinamide. Nicotinamide-beta-riboside + Orthophosphate <=> Nicotinamide + alpha-D-Ribose 1-phosphate (R02294, EC 2.4.2.1). Catalysed by purine-nucleoside phosphorylase: QQS42_04330.
* Nicotinamide-beta-riboside <=> Nicotinamide D-ribonucleotide. Nicotinamide D-ribonucleotide + H2O <=> Nicotinamide-beta-riboside + Orthophosphate (R02323, EC 3.1.3.5). Catalysed by 5'-nucleotidase: QQS42_01465; 5'-nucleotidase: QQS42_01045.
* Nicotinamide D-ribonucleotide <=> NAD+. NAD+ + H2O <=> AMP + Nicotinamide D-ribonucleotide (R00103, EC 3.6.1.22). Catalysed by NAD+ diphosphatase: nudC.
* Nicotinamide D-ribonucleotide <=> NAD+. ATP + Nicotinamide D-ribonucleotide <=> Diphosphate + NAD+ (R00137, EC 2.7.7.18). Catalysed by nicotinate-nucleotide adenylyltransferase: nadD.
* Nicotinamide D-ribonucleotide <=> Nicotinate D-ribonucleotide. Nicotinamide D-ribonucleotide + H2O <=> Nicotinate D-ribonucleotide + Ammonia (R02322, EC 3.5.1.42). Catalysed by nicotinamide-nucleotide amidase: QQS42_05495.
* Deoxycytidine <=> Deoxyuridine. Deoxycytidine + H2O <=> Deoxyuridine + Ammonia (R02485, EC 3.5.4.5). Catalysed by cytidine deaminase: QQS42_03955, QQS42_05880.
* Deoxyuridine <=> dUMP. ATP + Deoxyuridine <=> ADP + dUMP (R02099, EC 2.7.1.21). Catalysed by thymidine kinase: QQS42_01110.
* Deoxyuridine <=> dUMP. dUMP + H2O <=> Deoxyuridine + Orthophosphate (R02102, EC 3.1.3.5). Catalysed by 5'-nucleotidase: QQS42_01465; 5'-nucleotidase: QQS42_01045.
* Deoxyuridine <=> Uracil. Deoxyuridine + Orthophosphate <=> Uracil + 2-Deoxy-D-ribose 1-phosphate (R02484, EC 2.4.2.4, 2.4.2.1). Catalysed by thymidine phosphorylase: QQS42_03960; purine-nucleoside phosphorylase: QQS42_04330.
* beta-D-Fructose 6-phosphate <=> alpha-D-Glucose 6-phosphate. alpha-D-Glucose 6-phosphate <=> beta-D-Fructose 6-phosphate (R02740, EC 5.3.1.9). Catalysed by glucose-6-phosphate isomerase: QQS42_09805.
* 2-Deoxy-D-ribose 5-phosphate <=> D-Glyceraldehyde 3-phosphate. 2-Deoxy-D-ribose 5-phosphate <=> D-Glyceraldehyde 3-phosphate + Acetaldehyde (R01066, EC 4.1.2.4). Catalysed by deoxyribose-phosphate aldolase: deoC (QQS42_04320).
* 2-Deoxy-D-ribose 5-phosphate <=> Deoxyribose. 2-Deoxy-D-ribose 5-phosphate + ADP <=> Deoxyribose + ATP (R02750, EC 2.7.1.15). Catalysed by ribokinase: QQS42_13940.
* 3-Oxoacyl-[acyl-carrier protein] <=> (3R)-3-Hydroxyacyl-[acyl-carrier protein]. (3R)-3-Hydroxyacyl-[acyl-carrier protein] + NADP+ <=> 3-Oxoacyl-[acyl-carrier protein] + NADPH + H+ (R02767, EC 1.1.1.100). Catalysed by 3-oxoacyl-[acyl-carrier protein] reductase: QQS42_08035, QQS42_08130.
* UDP-N-acetylmuramoyl-L-alanine <=> UDP-N-acetylmuramoyl-L-alanyl-D-glutamate. ATP + UDP-N-acetylmuramoyl-L-alanine + D-Glutamate <=> ADP + Orthophosphate + UDP-N-acetylmuramoyl-L-alanyl-D-glutamate (R02783, EC 6.3.2.9). Catalysed by UDP-N-acetylmuramoylalanine--D-glutamate ligase: murD (QQS42_10685).
* UDP-N-acetylmuramoyl-L-alanyl-gamma-D-glutamyl-L-lysine <=> UDPMurNAc(oyl-L-Ala-D-gamma-Glu-L-Lys-D-Ala-D-Ala). ATP + UDP-N-acetylmuramoyl-L-alanyl-gamma-D-glutamyl-L-lysine + D-Alanyl-D-alanine <=> ADP + Orthophosphate + UDPMurNAc(oyl-L-Ala-D-gamma-Glu-L-Lys-D-Ala-D-Ala) (R04573, EC 6.3.2.10). Catalysed by UDP-N-acetylmuramoyl-tripeptide--D-alanyl-D-alanine ligase: murF.
* UDPMurNAc(oyl-L-Ala-D-gamma-Glu-L-Lys-D-Ala-D-Ala) <=> MurAc(oyl-L-Ala-D-gamma-Glu-L-Lys-D-Ala-D-Ala)-diphospho-undecaprenol. UDPMurNAc(oyl-L-Ala-D-gamma-Glu-L-Lys-D-Ala-D-Ala) + di-trans,poly-cis-Undecaprenyl phosphate <=> UMP + MurAc(oyl-L-Ala-D-gamma-Glu-L-Lys-D-Ala-D-Ala)-diphospho-undecaprenol (R05629, EC 2.7.8.13). Catalysed by phospho-N-acetylmuramoyl-pentapeptide-transferase: mraY.
* MurAc(oyl-L-Ala-D-gamma-Glu-L-Lys-D-Ala-D-Ala)-diphospho-undecaprenol <=> Undecaprenyl-diphospho-N-acetylmuramoyl-(N-acetylglucosamine)-L-alanyl-gamma-D-glutamyl-L-lysyl-D-alanyl-D-alanine. MurAc(oyl-L-Ala-D-gamma-Glu-L-Lys-D-Ala-D-Ala)-diphospho-undecaprenol + UDP-N-acetyl-alpha-D-glucosamine <=> Undecaprenyl-diphospho-N-acetylmuramoyl-(N-acetylglucosamine)-L-alanyl-gamma-D-glutamyl-L-lysyl-D-alanyl-D-alanine + UDP (R05662, EC 2.4.1.227). Catalysed by UDP-N-acetylglucosamine--N-acetylmuramyl-(pentapeptide) pyrophosphoryl-undecaprenol N-acetylglucosamine transferase: murG.
* XTP <=> Xanthosine 5'-phosphate. XTP + H2O <=> Xanthosine 5'-phosphate + Diphosphate (R02720, EC 3.6.1.66). Catalysed by XTP/dITP diphosphohydrolase: rdgB.
* Pantetheine <=> Pantetheine 4'-phosphate. ATP + Pantetheine <=> ADP + Pantetheine 4'-phosphate (R02971, EC 2.7.1.33). Catalysed by type I pantothenate kinase: coaA.
* UDP-N-acetylmuramoyl-L-alanine <=> UDP-N-acetylmuramate. ATP + UDP-N-acetylmuramate + L-Alanine <=> ADP + Orthophosphate + UDP-N-acetylmuramoyl-L-alanine (R03193, EC 6.3.2.8). Catalysed by UDP-N-acetylmuramate--alanine ligase: murC (QQS42_10670).
* O-Acetyl-L-homoserine <=> L-Cystathionine. O-Acetyl-L-homoserine + L-Cysteine <=> L-Cystathionine + Acetate (R03217, EC 2.5.1.48). Catalysed by cystathionine gamma-synthase: QQS42_02795, QQS42_03775, QQS42_12185.
* 4-Trimethylammoniobutanal <=> 4-Trimethylammoniobutanoate. 4-Trimethylammoniobutanal + NAD+ + H2O <=> 4-Trimethylammoniobutanoate + NADH + H+ (R03283, EC 1.2.1.3). Catalysed by aldehyde dehydrogenase (NAD+): QQS42_00270, QQS42_16245.
* 3-Hydroxyphenylacetate <=> 3,4-Dihydroxyphenylacetate. 3-Hydroxyphenylacetate + Oxygen + NADH + H+ <=> 3,4-Dihydroxyphenylacetate + NAD+ + H2O (R03299, EC 1.14.14.9). Catalysed by anthranilate 3-monooxygenase (FAD) / 4-hydroxyphenylacetate 3-monooxygenase: QQS42_16500.
* 2-Carboxy-2,5-dihydro-5-oxofuran-2-acetate <=> 3-Carboxy-cis,cis-muconate (R03307, EC 5.5.1.2). Catalysed by 3-carboxy-cis,cis-muconate cycloisomerase: QQS42_02010.
* 3-Carboxy-cis,cis-muconate <=> 3,4-Dihydroxybenzoate. 3,4-Dihydroxybenzoate + Oxygen <=> 3-Carboxy-cis,cis-muconate (R01631, EC 1.13.11.3). Catalysed by protocatechuate 3,4-dioxygenase, alpha subunit: pcaG (QQS42_02015); protocatechuate 3,4-dioxygenase, beta subunit: pcaH (QQS42_02020).
* 3-(2,3-Dihydroxyphenyl)propanoate <=> 2-Hydroxy-6-oxonona-2,4-diene-1,9-dioate. 3-(2,3-Dihydroxyphenyl)propanoate + Oxygen <=> 2-Hydroxy-6-oxonona-2,4-diene-1,9-dioate (R04376, EC 1.13.11.16). Catalysed by 2,3-dihydroxyphenylpropionate 1,2-dioxygenase: QQS42_16585.
* 2-Carboxy-2,5-dihydro-5-oxofuran-2-acetate <=> 2-Oxo-2,3-dihydrofuran-5-acetate. 2-Carboxy-2,5-dihydro-5-oxofuran-2-acetate <=> 2-Oxo-2,3-dihydrofuran-5-acetate + CO2 (R03470, EC 4.1.1.44). Catalysed by 4-carboxymuconolactone decarboxylase: pcaC (QQS42_02000).
* Carbamate <=> Carbamoyl phosphate. ATP + Carbamate <=> ADP + Carbamoyl phosphate (R01395, EC 6.3.5.5). Catalysed by carbamoyl-phosphate synthase large subunit: carB; carbamoyl-phosphate synthase small subunit: carA.
* D-Allose 6-phosphate <=> D-Allulose 6-phosphate (R09030, EC 5.3.1.6). Catalysed by ribose 5-phosphate isomerase B: QQS42_09355.
* L-Selenocysteine <=> L-Alanine + Hydrogen selenide. L-Selenocysteine + Reduced acceptor <=> Hydrogen selenide + L-Alanine + Acceptor (R03599, EC 4.4.1.16). Catalysed by cysteine desulfurase / selenocysteine lyase: QQS42_04285.
* Aminoacetone <=> Methylglyoxal. Aminoacetone + H2O + Oxygen <=> Methylglyoxal + Ammonia + Hydrogen peroxide (R02529, EC 1.4.3.21). Catalysed by primary-amine oxidase: QQS42_13160.
* Phylloquinone <=> Phylloquinol. Phylloquinone + NADH + H+ <=> Phylloquinol + NAD+ (R03816, EC 1.6.5.2). Catalysed by NAD(P)H dehydrogenase (quinone): QQS42_01400, QQS42_16630.
* Glutaminyl-tRNA <=> L-Glutamyl-tRNA(Gln). Glutaminyl-tRNA + L-Glutamate + Orthophosphate + ADP <=> L-Glutamyl-tRNA(Gln) + L-Glutamine + ATP + H2O (R03905, EC 6.3.5.7). Catalysed by aspartyl-tRNA(Asn)/glutamyl-tRNA(Gln) amidotransferase subunit A: gatA (QQS42_04545); aspartyl-tRNA(Asn)/glutamyl-tRNA(Gln) amidotransferase subunit B: gatB (QQS42_04550); aspartyl-tRNA(Asn)/glutamyl-tRNA(Gln) amidotransferase subunit C: gatC (QQS42_04540).
* 2-Methylbut-2-enoyl-CoA <=> (S)-2-Methylbutanoyl-CoA. (S)-2-Methylbutanoyl-CoA + Acceptor <=> 2-Methylbut-2-enoyl-CoA + Reduced acceptor (R03172, EC 1.3.8.5). Catalysed by short-chain 2-methylacyl-CoA dehydrogenase: QQS42_05075.
* Phenylpropanoate <=> trans-Cinnamate. Phenylpropanoate + NAD+ <=> trans-Cinnamate + NADH + H+ (R02252, EC 1.3.1.31). Catalysed by 2-enoate reductase: QQS42_11275.
* 3-(3-Hydroxyphenyl)propanoic acid <=> 3-(2,3-Dihydroxyphenyl)propanoate. 3-(3-Hydroxyphenyl)propanoic acid + Oxygen + NADH + H+ <=> 3-(2,3-Dihydroxyphenyl)propanoate + H2O + NAD+ (R06786, EC 1.14.13.127). Catalysed by 3-(3-hydroxy-phenyl)propionate hydroxylase: QQS42_16560, QQS42_16620.
* Phenylpropanoate <=> cis-3-(Carboxy-ethyl)-3,5-cyclo-hexadiene-1,2-diol. Phenylpropanoate + Oxygen + NADH + H+ <=> cis-3-(Carboxy-ethyl)-3,5-cyclo-hexadiene-1,2-diol + NAD+ (R06782, EC 1.14.12.19). Catalysed by 3-phenylpropionate/trans-cinnamate dioxygenase ferredoxin reductase component: QQS42_13725, QQS42_14095, QQS42_16255; 3-phenylpropionate/trans-cinnamate dioxygenase ferredoxin component: QQS42_14100.
* 5-Hydroxyindoleacetaldehyde <=> 5-Hydroxyindoleacetate. 5-Hydroxyindoleacetaldehyde + NAD+ + H2O <=> 5-Hydroxyindoleacetate + H+ + NADH (R04903, EC 1.2.1.3). Catalysed by aldehyde dehydrogenase (NAD+): QQS42_00270, QQS42_16245.
* L-Selenocysteine <=> L-Selenocystathionine. O-Phosphorylhomoserine + L-Selenocysteine <=> L-Selenocystathionine + Orthophosphate (R04944, EC 2.5.1.48). Catalysed by cystathionine gamma-synthase: QQS42_02795, QQS42_03775, QQS42_12185.
* Selenohomocysteine <=> L-Selenomethionine. Selenohomocysteine + 5-Methyltetrahydropteroyltri-L-glutamate <=> L-Selenomethionine + Tetrahydropteroyltri-L-glutamate (R09365, EC 2.1.1.14). Catalysed by 5-methyltetrahydropteroyltriglutamate--homocysteine methyltransferase: QQS42_03755.
* L-Selenomethionine <=> Selenomethionyl-tRNA(Met). ATP + L-Selenomethionine + tRNA(Met) <=> AMP + Diphosphate + Selenomethionyl-tRNA(Met) (R04773, EC 6.1.1.10). Catalysed by methionyl-tRNA synthetase: metG (QQS42_07235).
* L-Selenocysteine <=> L-Selenocystathionine. O-Succinyl-L-homoserine + L-Selenocysteine <=> L-Selenocystathionine + Succinate (R04946, EC 2.5.1.48). Catalysed by cystathionine gamma-synthase: QQS42_02795, QQS42_03775, QQS42_12185.
* trans-3-Chloroacrylic acid <=> trans-3-Chloroallyl aldehyde. trans-3-Chloroallyl aldehyde + H2O <=> trans-3-Chloroacrylic acid + 2 H+ (R05237, EC 1.2.1.3). Catalysed by aldehyde dehydrogenase (NAD+): QQS42_00270, QQS42_16245.
* trans-3-Chloroallyl aldehyde <=> trans-3-Chloro-2-propene-1-ol. trans-3-Chloro-2-propene-1-ol + NAD+ <=> trans-3-Chloroallyl aldehyde + NADH + H+ (R05233, EC 1.1.1.1). Catalysed by alcohol dehydrogenase: QQS42_13675; alcohol dehydrogenase, propanol-preferring: adhP.
* cis-3-Chloroacrylic acid <=> cis-3-Chloroallyl aldehyde. cis-3-Chloroallyl aldehyde + H2O <=> cis-3-Chloroacrylic acid + 2 H+ (R05238, EC 1.2.1.3). Catalysed by aldehyde dehydrogenase (NAD+): QQS42_00270, QQS42_16245.
* cis-3-Chloroallyl aldehyde <=> cis-3-Chloro-2-propene-1-ol. cis-3-Chloro-2-propene-1-ol + NAD+ <=> cis-3-Chloroallyl aldehyde + NADH + H+ (R05234, EC 1.1.1.1). Catalysed by alcohol dehydrogenase: QQS42_13675; alcohol dehydrogenase, propanol-preferring: adhP.
* Chloroacetic acid <=> Chloroacetaldehyde. Chloroacetaldehyde + NAD+ + H2O <=> Chloroacetic acid + NADH + H+ (R05286, EC 1.2.1.3). Catalysed by aldehyde dehydrogenase (NAD+): QQS42_00270, QQS42_16245.
* cis-2-Chloro-4-carboxymethylenebut-2-en-1,4-olide <=> 2-Chloromaleylacetate. cis-2-Chloro-4-carboxymethylenebut-2-en-1,4-olide + H2O <=> 2-Chloromaleylacetate (R05511, EC 3.1.1.45). Catalysed by carboxymethylenebutenolidase: QQS42_00185.
* 4-Chlorocatechol <=> 5-Chloro-2-hydroxymuconic semialdehyde. 4-Chlorocatechol + Oxygen <=> 5-Chloro-2-hydroxymuconic semialdehyde (R05406, EC 1.13.11.2). Catalysed by catechol 2,3-dioxygenase: QQS42_01255; catechol 2,3-dioxygenase: QQS42_07610.
* D-Galactarate <=> 5-Dehydro-4-deoxy-D-glucarate. D-Galactarate <=> 5-Dehydro-4-deoxy-D-glucarate + H2O (R05608, EC 4.2.1.42). Catalysed by L-talarate/galactarate dehydratase: QQS42_14110.
* L-Allothreonine <=> Glycine. L-Allothreonine <=> Glycine + Acetaldehyde (R06171, EC 4.1.2.48). Catalysed by threonine aldolase: QQS42_10300.
* 4'-Hydroxyacetophenone <=> 4-Hydroxyphenyl acetate. 4'-Hydroxyacetophenone + NADPH + H+ + Oxygen <=> 4-Hydroxyphenyl acetate + NADP+ + H2O (R06892, EC 1.14.13.84). Catalysed by 4-hydroxyacetophenone monooxygenase: QQS42_16535, QQS42_16600.
* (R)-Lipoate <=> Lipoyl-AMP. ATP + (R)-Lipoate <=> Diphosphate + Lipoyl-AMP (R07770, EC 6.3.1.20). Catalysed by lipoate---protein ligase: QQS42_08080.
* 4-Fluorocatechol <=> 3-Fluoro-cis,cis-muconate. 4-Fluorocatechol + Oxygen <=> 3-Fluoro-cis,cis-muconate (R08115, EC 1.13.11.1). Catalysed by catechol 1,2-dioxygenase: catA.
* 4-Fluoromuconolactone <=> 2-Maleylacetate. 4-Fluoromuconolactone + H2O <=> 2-Maleylacetate + Hydrofluoric acid (R08121, EC 3.1.1.45). Catalysed by carboxymethylenebutenolidase: QQS42_00185.
* Nitroalkane <=> Nitrite. Nitroalkane + H2O + Oxygen <=> Aldehyde + Nitrite + Hydrogen peroxide (R10388, EC 1.7.3.1). Catalysed by nitroalkane oxidase: QQS42_08525.
* Nitroalkane <=> Nitrite. Nitroalkane + H2O + Oxygen <=> Ketone + Nitrite + Hydrogen peroxide (R10389, EC 1.7.3.1). Catalysed by nitroalkane oxidase: QQS42_08525.
* (S)-2-Aminobutanoate <=> 2-Oxobutanoate. (S)-2-Aminobutanoate + 2-Oxoglutarate <=> 2-Oxobutanoate + L-Glutamate (R10991, EC 2.6.1.42). Catalysed by branched-chain amino acid aminotransferase: QQS42_07255.
* (R)-Lipoate <=> Enzyme N6-(lipoyl)lysine. ATP + (R)-Lipoate + [Lipoyl-carrier protein]-L-lysine <=> Protein N6-(lipoyl)lysine + AMP + Diphosphate (R11143, EC 6.3.1.20). Catalysed by lipoate---protein ligase: QQS42_08080.
* (R)-Lipoate <=> Lipoylprotein. ATP + (R)-Lipoate + Glycine cleavage system H <=> Lipoylprotein + AMP + Diphosphate (R12433, EC 6.3.1.20). Catalysed by lipoate---protein ligase: QQS42_08080.
* Dihydrolipoate <=> Dihydrolipoyl-AMP. ATP + Dihydrolipoate <=> Dihydrolipoyl-AMP + Diphosphate (R12434). Catalysed by lipoate---protein ligase: QQS42_08080.
* Acyl-[acyl-carrier protein] + Malonyl-[acyl-carrier protein] <=> 3-Oxoacyl-[acyl-carrier protein] + CO2 + Acyl-carrier protein (R02768, EC 2.3.1.179). Catalysed by 3-oxoacyl-[acyl-carrier-protein] synthase II: fabF.

Other genes on the map:
* atpB (QQS42_06305): F0F1 ATP synthase subunit A [K02108]
* QQS42_06315: F0F1 ATP synthase subunit B [K02109]
* QQS42_06310: F0F1 ATP synthase subunit C [K02110]
* atpA (QQS42_06325): F0F1 ATP synthase subunit alpha [K02111; EC 7.1.2.2, 7.2.2.1]
* atpD (QQS42_06335): F0F1 ATP synthase subunit beta [K02112; EC 7.1.2.2, 7.2.2.1]
* QQS42_06320: F0F1 ATP synthase subunit delta [K02113]
* QQS42_06340: F0F1 ATP synthase subunit epsilon [K02114]
* QQS42_06330: F0F1 ATP synthase subunit gamma [K02115]
* ctaD (QQS42_08400): cytochrome c oxidase subunit I [K02274; EC 7.1.1.9]
* coxB (QQS42_08405): cytochrome c oxidase subunit II [K02275; EC 7.1.1.9]
* QQS42_08370: heme-copper oxidase subunit III [K02276; EC 7.1.1.9]
* nagB (QQS42_04510): glucosamine-6-phosphate deaminase [K02564; EC 3.5.99.6]
* QQS42_10705: penicillin-binding protein 2 [K03587; EC 3.4.16.4]
* QQS42_02090: aromatic ring-hydroxylating dioxygenase subunit alpha [K03862; EC 1.14.13.82]
* QQS42_02095: PDR/VanB family oxidoreductase [K03863]
* QQS42_04010: NAD(P)/FAD-dependent oxidoreductase [K03885; EC 1.6.5.9]
* QQS42_08375: c-type cytochrome [K03889; EC 7.1.1.8]
* QQS42_08380: Rieske 2Fe-2S domain-containing protein [K03890; EC 7.1.1.8]
* QQS42_08385: ubiquinol-cytochrome c reductase cytochrome b subunit [K03891; EC 7.1.1.8]
* QQS42_00130: penicillin-binding transpeptidase domain-containing protein [K05364]
* dacB (QQS42_00370): D-alanyl-D-alanine carboxypeptidase/D-alanyl-D-alanine-endopeptidase [K07259; EC 3.4.16.4, 3.4.21.-]
* QQS42_06885: D-alanyl-D-alanine carboxypeptidase family protein [K07260; EC 3.4.17.14]
* QQS42_12925: M15 family metallopeptidase [K07260; EC 3.4.17.14]
* QQS42_08395: cytochrome c oxidase subunit 4 [K27109; EC 7.1.1.9]

The pathway described above: Metabolic pathways - Glutamicibacter nicotianae
KEGG pathway gnc01100

Modules complete in this genome:
* Lysine biosynthesis, DAP dehydrogenase pathway, aspartate => lysine (M00526)
* Valine/isoleucine biosynthesis, pyruvate => valine / 2-oxobutanoate => isoleucine (M00019)
* Serine biosynthesis, glycerate-3P => serine (M00020)
* Cysteine biosynthesis, serine => cysteine (M00021)
* Shikimate pathway, phosphoenolpyruvate + erythrose-4P => chorismate (M00022)
* C10-C20 isoprenoid biosynthesis, bacteria (M00364)
* C10-C20 isoprenoid biosynthesis, archaea (M00365)
* Histidine biosynthesis, PRPP => histidine (M00026)
* Ornithine biosynthesis, glutamate => ornithine (M00028)
* De novo purine biosynthesis, PRPP + glutamine => IMP (M00048)
* Adenine ribonucleotide biosynthesis, IMP => ADP,ATP (M00049)
* Guanine ribonucleotide biosynthesis, IMP => GDP,GTP (M00050)
* Pyrimidine ribonucleotide biosynthesis, UMP => UDP/UTP,CDP/CTP (M00052)
* Deoxyribonucleotide biosynthesis, ADP/GDP/CDP/UDP => dATP/dGTP/dCTP/dUTP (M00053)
* beta-Oxidation, acyl-CoA synthesis (M00086)
* C1-unit interconversion, prokaryotes (M00140)
* Histidine degradation, histidine => N-formiminoglutamate => glutamate (M00045)
* Succinate dehydrogenase, prokaryotes (M00149)
* Citrate cycle, first carbon oxidation, oxaloacetate => 2-oxoglutarate (M00010)
* Citrate cycle, second carbon oxidation, 2-oxoglutarate => oxaloacetate (M00011)
* Glycolysis, core module involving three-carbon compounds (M00002)
* Gluconeogenesis, oxaloacetate => fructose-6P (M00003)
* Pentose phosphate pathway (Pentose phosphate cycle) (M00004)
* PRPP biosynthesis, ribose-5P => PRPP (M00005)
* Pentose phosphate pathway, oxidative phase, glucose-6P => ribulose-5P (M00006)
* Glycolysis (Embden-Meyerhof pathway), glucose => pyruvate (M00001)
* NAD biosynthesis, aspartate => quinolinate => NAD (M00115)
* Pentose phosphate pathway, non-oxidative phase, fructose-6P => ribose-5P (M00007)
* Citrate cycle (TCA cycle, Krebs cycle) (M00009)
* Proline biosynthesis, glutamate => proline (M00015)
* Lysine biosynthesis, succinyl-DAP pathway, aspartate => lysine (M00016)
* Threonine biosynthesis, aspartate => homoserine => threonine (M00018)
* Coenzyme A biosynthesis, pantothenate => CoA (M00120)
* Biotin biosynthesis, pimeloyl-ACP/CoA => biotin (M00123)
* C5 isoprenoid biosynthesis, non-mevalonate pathway (M00096)
* Cytochrome bc1 complex respiratory unit (M00151)
* Cytochrome c oxidase, prokaryotes (M00155)
* UDP-Glc biosynthesis, Glc => UDP-Glc (M00549)
* Betaine biosynthesis, choline => betaine (M00555)
* Glycine cleavage system (M00621)
* Galactose degradation, Leloir pathway, galactose => alpha-D-glucose-1P (M00632)
* UDP-Gal biosynthesis, Gal => UDP-Gal (M00554)
* Dissimilatory nitrate reduction, nitrate => ammonia (M00530)
* Isoleucine biosynthesis, threonine => 2-oxobutanoate => isoleucine (M00570)
* F-type ATPase, prokaryotes and chloroplasts (M00157)
* Leucine biosynthesis, 2-oxoisovalerate => 2-oxoisocaproate (M00432)
* Pyruvate oxidation, pyruvate => acetyl-CoA (M00307)
* Arginine biosynthesis, ornithine => arginine (M00844)
* Siroheme biosynthesis, glutamyl-tRNA => siroheme (M00846)
* Lipoic acid biosynthesis, plants and bacteria, octanoyl-ACP => dihydrolipoyl-E2/H (M00881)
* Pyrimidine deoxyribonucleotide biosynthesis, UDP => dTTP (M00938)
* Betaine degradation, bacteria, betaine => pyruvate (M00975)
* UDP-L-FucNAc biosynthesis, UDP-GlcNAc => UDP-L-FucNAc (M00923)
* Staphylopine biosynthesis, L-histidine => staphylopine (M00949)
* Proline degradation, proline => glutamate (M00970)
* Guanine ribonucleotide degradation, GMP => Urate (M00959)
* UDP-GlcNAc biosynthesis, prokaryotes, Fru-6P => UDP-GlcNAc (M00909)
* Adenine ribonucleotide degradation, AMP => Urate (M00958)
* Pyridoxal phosphate biosynthesis, R5P + glyceraldehyde-3P + glutamine => pyridoxal-P (M00916)
* Thiamine salvage pathway, HMP/HET => TMP (M00899)
* UDP-MurNAc biosynthesis, Fru-6P => UDP-MurNAc (M00995)
* UDP-ManNAcA biosynthesis, UDP-GlcNAc => UDP-ManNAcA (M01014)
* Methylcitrate cycle (M00982)
* GDP-Man biosynthesis, Fru-6P => GDP-Man (M01000)
